Microbial metabolism in diverse environments - Labrenzia sp. VG12 (part 3 of 3)
KEGG pathway labr01120
Organism: Labrenzia sp. VG12 (Prokaryotes > Bacteria > Alphaproteobacteria > Labrenzia)
Derived from the reference map by orthology, which does not show that the pathway is active here.

[Further reactions]
D-Fructose 1-phosphate <=> Glycerone phosphate. D-Fructose 1-phosphate <=> Glycerone phosphate + D-Glyceraldehyde (R02568, EC 4.1.2.13). Catalysed by fructose-bisphosphate aldolase, class II: CHH27_13495, CHH27_15985.
D-Glucose 1-phosphate <=> alpha-D-Glucose. D-Glucose 1-phosphate + H2O <=> alpha-D-Glucose + Orthophosphate (R00947, EC 3.1.3.10). Catalysed by glucose-1-phosphatase: CHH27_25600.
alpha-D-Glucose <=> beta-D-Glucose (R01602, EC 5.1.3.3). Catalysed by aldose 1-epimerase: CHH27_24180.
beta-D-Glucose <=> D-Glucono-1,5-lactone. beta-D-Glucose + NAD+ <=> D-Glucono-1,5-lactone + NADH + H+ (R01520, EC 1.1.1.47). Catalysed by glucose 1-dehydrogenase: CHH27_16195.
beta-D-Glucose <=> D-Glucono-1,5-lactone. beta-D-Glucose + NADP+ <=> D-Glucono-1,5-lactone + NADPH + H+ (R01521, EC 1.1.1.47). Catalysed by glucose 1-dehydrogenase: CHH27_16195.
beta-D-Glucose <=> beta-D-Glucose 6-phosphate. ATP + beta-D-Glucose <=> ADP + beta-D-Glucose 6-phosphate (R01600, EC 2.7.1.2). Catalysed by glucokinase: CHH27_20515, CHH27_24080.
alpha-D-Glucose <=> alpha-D-Glucose 6-phosphate. ATP + alpha-D-Glucose <=> ADP + alpha-D-Glucose 6-phosphate (R01786, EC 2.7.1.2). Catalysed by glucokinase: CHH27_20515, CHH27_24080.
D-Glucose 1-phosphate <=> alpha-D-Glucose 6-phosphate (R00959, EC 5.4.2.2). Catalysed by phosphomannomutase / phosphoglucomutase: CHH27_24175.
myo-Inositol <=> 2,4,6/3,5-Pentahydroxycyclohexanone. myo-Inositol + NAD+ <=> 2,4,6/3,5-Pentahydroxycyclohexanone + NADH + H+ (R01183, EC 1.1.1.18). Catalysed by myo-inositol 2-dehydrogenase / D-chiro-inositol 1-dehydrogenase: iolG (CHH27_15235), CHH27_23750, iolG (CHH27_23785).
2,4,6/3,5-Pentahydroxycyclohexanone <=> 3D-3,5/4-Trihydroxycyclohexane-1,2-dione. 2,4,6/3,5-Pentahydroxycyclohexanone <=> 3D-3,5/4-Trihydroxycyclohexane-1,2-dione + H2O (R02782, EC 4.2.1.44). Catalysed by inosose dehydratase: CHH27_13520, iolE (CHH27_15270), iolE (CHH27_23800).
3D-3,5/4-Trihydroxycyclohexane-1,2-dione <=> 5-Deoxy-D-glucuronate. 3D-3,5/4-Trihydroxycyclohexane-1,2-dione + H2O <=> 5-Deoxy-D-glucuronate (R08603, EC 3.7.1.22). Catalysed by 3D-(3,5/4)-trihydroxycyclohexane-1,2-dione acylhydrolase (decyclizing): iolD (CHH27_13510), iolD (CHH27_15265), iolD (CHH27_23795).
5-Deoxy-D-glucuronate <=> 2-Deoxy-5-keto-D-gluconic acid (R08503, EC 5.3.1.30). Catalysed by 5-deoxy-glucuronate isomerase: CHH27_13500, iolB (CHH27_15275), iolB (CHH27_23805).
2-Deoxy-5-keto-D-gluconic acid <=> 2-Deoxy-5-keto-D-gluconic acid 6-phosphate. 2-Deoxy-5-keto-D-gluconic acid + ATP <=> 2-Deoxy-5-keto-D-gluconic acid 6-phosphate + ADP (R05661, EC 2.7.1.92). Catalysed by 5-dehydro-2-deoxygluconokinase: iolC (CHH27_13505), iolC (CHH27_15260), iolC (CHH27_23790).
Benzoyl phosphate <=> Benzoate. Benzoyl phosphate + H2O <=> Benzoate + Orthophosphate (R01421, EC 3.6.1.7). Catalysed by acylphosphatase: CHH27_07610.
D-Glucuronate <=> D-Fructuronate (R01482, EC 5.3.1.12). Catalysed by glucuronate isomerase: CHH27_14045.
Pyridoxamine <=> Pyridoxal. Pyridoxamine + H2O + Oxygen <=> Pyridoxal + Ammonia + Hydrogen peroxide (R01710, EC 1.4.3.5). Catalysed by pyridoxamine 5'-phosphate oxidase: pdxH (CHH27_26590).
Pyridoxine <=> Pyridoxal. Pyridoxine + Oxygen <=> Pyridoxal + Hydrogen peroxide (R01711, EC 1.4.3.5). Catalysed by pyridoxamine 5'-phosphate oxidase: pdxH.
L-Homoserine <=> O-Phospho-L-homoserine. ATP + L-Homoserine <=> ADP + O-Phospho-L-homoserine (R01771, EC 2.7.1.39). Catalysed by homoserine kinase type II: thrB (CHH27_25695).
O-Phospho-L-homoserine <=> L-Threonine. O-Phospho-L-homoserine + H2O <=> L-Threonine + Orthophosphate (R01466, EC 4.2.3.1). Catalysed by threonine synthase: CHH27_25665.
L-Threonine <=> Glycine. L-Threonine <=> Glycine + Acetaldehyde (R00751, EC 4.1.2.48). Catalysed by threonine aldolase: CHH27_16365.
L-Homoserine <=> L-Aspartate 4-semialdehyde. L-Homoserine + NAD+ <=> L-Aspartate 4-semialdehyde + NADH + H+ (R01773, EC 1.1.1.3). Catalysed by homoserine dehydrogenase: CHH27_04340.
L-Homoserine <=> L-Aspartate 4-semialdehyde. L-Homoserine + NADP+ <=> L-Aspartate 4-semialdehyde + NADPH + H+ (R01775, EC 1.1.1.3). Catalysed by homoserine dehydrogenase: CHH27_04340.
L-Homoserine <=> O-Succinyl-L-homoserine. Succinyl-CoA + L-Homoserine <=> CoA + O-Succinyl-L-homoserine (R01777, EC 2.3.1.46). Catalysed by homoserine O-acetyltransferase/O-succinyltransferase: CHH27_18905.
2,4-Diketo-3-deoxy-L-fuconate <=> (S)-Lactate. 2,4-Diketo-3-deoxy-L-fuconate + H2O <=> (S)-Lactate + Pyruvate (R10691, EC 3.7.1.26). Catalysed by 2,4-didehydro-3-deoxy-L-rhamnonate hydrolase: CHH27_01520.
D-Mannonate <=> D-Fructuronate. D-Mannonate + NAD+ <=> D-Fructuronate + NADH + H+ (R02454, EC 1.1.1.57). Catalysed by fructuronate reductase: CHH27_16885.
(4R,7R)-4-Isopropenyl-7-methyl-2-oxo-oxepanone <=> (3R)-6-Hydroxy-3-isopropenyl-heptanoate. (4R,7R)-4-Isopropenyl-7-methyl-2-oxo-oxepanone + H2O <=> (3R)-6-Hydroxy-3-isopropenyl-heptanoate (R06390, EC 3.1.1.83). Catalysed by epsilon-lactone hydrolase: CHH27_17765.
epsilon-Caprolactone <=> 6-Hydroxyhexanoic acid. epsilon-Caprolactone + H2O <=> 6-Hydroxyhexanoic acid (R03751, EC 3.1.1.83). Catalysed by epsilon-lactone hydrolase: CHH27_17765.
4-Hydroxyphenylacetate <=> 3,4-Dihydroxyphenylacetate. 4-Hydroxyphenylacetate + Oxygen + NADH + H+ <=> 3,4-Dihydroxyphenylacetate + NAD+ + H2O (R02698, EC 1.14.14.9). Catalysed by 4-hydroxyphenylacetate 3-monooxygenase: CHH27_13370.
N-Succinyl-LL-2,6-diaminoheptanedioate <=> LL-2,6-Diaminoheptanedioate. N-Succinyl-LL-2,6-diaminoheptanedioate + H2O <=> Succinate + LL-2,6-Diaminoheptanedioate (R02734, EC 3.5.1.18). Catalysed by succinyl-diaminopimelate desuccinylase: CHH27_24385.
LL-2,6-Diaminoheptanedioate <=> meso-2,6-Diaminoheptanedioate (R02735, EC 5.1.1.7). Catalysed by diaminopimelate epimerase: CHH27_18975.
meso-2,6-Diaminoheptanedioate <=> L-Lysine. meso-2,6-Diaminoheptanedioate <=> L-Lysine + CO2 (R00451, EC 4.1.1.20). Catalysed by diaminopimelate decarboxylase: lysA (CHH27_19210).
L-Fuculose 1-phosphate <=> (S)-Lactaldehyde + Glycerone phosphate. L-Fuculose 1-phosphate <=> Glycerone phosphate + (S)-Lactaldehyde (R02262, EC 4.1.2.17). Catalysed by L-fuculose-phosphate aldolase: CHH27_22280.
2-Carboxy-2,5-dihydro-5-oxofuran-2-acetate <=> 3-Carboxy-cis,cis-muconate (R03307, EC 5.5.1.2). Catalysed by 3-carboxy-cis,cis-muconate cycloisomerase: CHH27_20555.
2-Carboxy-2,5-dihydro-5-oxofuran-2-acetate <=> 2-Oxo-2,3-dihydrofuran-5-acetate. 2-Carboxy-2,5-dihydro-5-oxofuran-2-acetate <=> 2-Oxo-2,3-dihydrofuran-5-acetate + CO2 (R03470, EC 4.1.1.44). Catalysed by 4-carboxymuconolactone decarboxylase: CHH27_14560, pcaC (CHH27_20535).
3-Hydroxy-3-(4-methylpent-3-en-1-yl)glutaryl-CoA <=> 7-Methyl-3-oxo-6-octenoyl-CoA. 3-Hydroxy-3-(4-methylpent-3-en-1-yl)glutaryl-CoA <=> 7-Methyl-3-oxo-6-octenoyl-CoA + Acetate (R08090, EC 4.1.3.4). Catalysed by hydroxymethylglutaryl-CoA lyase: CHH27_17390.
(2E)-5-Methylhexa-2,4-dienoyl-CoA <=> 3-Hydroxy-5-methylhex-4-enoyl-CoA. (2E)-5-Methylhexa-2,4-dienoyl-CoA + H2O <=> 3-Hydroxy-5-methylhex-4-enoyl-CoA (R08093, EC 4.2.1.17). Catalysed by enoyl-CoA hydratase: CHH27_21430; 3-hydroxyacyl-CoA dehydrogenase / enoyl-CoA hydratase / 3-hydroxybutyryl-CoA epimerase: CHH27_26870.
3-Hydroxy-5-methylhex-4-enoyl-CoA <=> 5-Methyl-3-oxo-4-hexenoyl-CoA. 3-Hydroxy-5-methylhex-4-enoyl-CoA + NAD+ <=> 5-Methyl-3-oxo-4-hexenoyl-CoA + NADH + H+ (R08094, EC 1.1.1.35). Catalysed by 3-hydroxyacyl-CoA dehydrogenase / enoyl-CoA hydratase / 3-hydroxybutyryl-CoA epimerase: CHH27_26870.
2-Aminoethylphosphonate <=> Phosphonoacetaldehyde. 2-Aminoethylphosphonate + Pyruvate <=> Phosphonoacetaldehyde + L-Alanine (R04152, EC 2.6.1.37). Catalysed by 2-aminoethylphosphonate-pyruvate transaminase: CHH27_08100.
O-Phospho-L-serine <=> 3-Phosphonooxypyruvate. O-Phospho-L-serine + 2-Oxoglutarate <=> 3-Phosphonooxypyruvate + L-Glutamate (R04173, EC 2.6.1.52). Catalysed by phosphoserine aminotransferase: CHH27_15810.
2,3,4,5-Tetrahydrodipicolinate <=> (2S,4S)-4-Hydroxy-2,3,4,5-tetrahydrodipicolinate. 2,3,4,5-Tetrahydrodipicolinate + NAD+ + H2O <=> (2S,4S)-4-Hydroxy-2,3,4,5-tetrahydrodipicolinate + NADH + H+ (R04198, EC 1.17.1.8). Catalysed by 4-hydroxy-tetrahydrodipicolinate reductase: CHH27_21645.
2,3,4,5-Tetrahydrodipicolinate <=> (2S,4S)-4-Hydroxy-2,3,4,5-tetrahydrodipicolinate. 2,3,4,5-Tetrahydrodipicolinate + NADP+ + H2O <=> (2S,4S)-4-Hydroxy-2,3,4,5-tetrahydrodipicolinate + NADPH + H+ (R04199, EC 1.17.1.8). Catalysed by 4-hydroxy-tetrahydrodipicolinate reductase: CHH27_21645.
Protoanemonin <=> cis-Acetylacrylate. Protoanemonin + H2O <=> cis-Acetylacrylate (R05510, EC 3.1.1.45). Catalysed by carboxymethylenebutenolidase: CHH27_26350.
2,3,4,5-Tetrahydrodipicolinate <=> N-Succinyl-2-L-amino-6-oxoheptanedioate. Succinyl-CoA + 2,3,4,5-Tetrahydrodipicolinate + H2O <=> CoA + N-Succinyl-2-L-amino-6-oxoheptanedioate (R04365, EC 2.3.1.117). Catalysed by 2,3,4,5-tetrahydropyridine-2,6-dicarboxylate N-succinyltransferase: dapD (CHH27_24395).
N-Succinyl-LL-2,6-diaminoheptanedioate <=> N-Succinyl-2-L-amino-6-oxoheptanedioate. N-Succinyl-LL-2,6-diaminoheptanedioate + 2-Oxoglutarate <=> N-Succinyl-2-L-amino-6-oxoheptanedioate + L-Glutamate (R04475, EC 2.6.1.17). Catalysed by acetylornithine/N-succinyldiaminopimelate aminotransferase: CHH27_26670; N-succinyldiaminopimelate aminotransferase: CHH27_09005.
cis-4-Carboxymethylenebut-2-en-4-olide <=> 2-Maleylacetate. cis-4-Carboxymethylenebut-2-en-4-olide + H2O <=> 2-Maleylacetate (R03893, EC 3.1.1.45). Catalysed by carboxymethylenebutenolidase: CHH27_26350.
1,2-Dichloroethane <=> 2-Chloroethanol. 1,2-Dichloroethane + H2O <=> 2-Chloroethanol + Hydrochloric acid (R05284, EC 3.8.1.5). Catalysed by haloalkane dehalogenase: CHH27_15495.
Chloroacetaldehyde <=> Chloroacetic acid. Chloroacetaldehyde + NAD+ + H2O <=> Chloroacetic acid + NADH + H+ (R05286, EC 1.2.1.3). Catalysed by aldehyde dehydrogenase (NAD+): CHH27_01560, CHH27_09460, CHH27_14555, CHH27_17030, CHH27_26505.
Chloroacetic acid <=> Glycolate. Chloroacetic acid + H2O <=> Glycolate + Hydrochloric acid (R05287, EC 3.8.1.2, 3.8.1.3). Catalysed by 2-haloacid dehalogenase: CHH27_08860, CHH27_24190; haloacetate dehalogenase: CHH27_25525.
trans-1,3-Dichloropropene <=> trans-3-Chloro-2-propene-1-ol. trans-1,3-Dichloropropene + H2O <=> trans-3-Chloro-2-propene-1-ol + Hydrochloric acid (R05367, EC 3.8.1.5). Catalysed by haloalkane dehalogenase: CHH27_15495.
trans-3-Chloro-2-propene-1-ol <=> trans-3-Chloroallyl aldehyde. trans-3-Chloro-2-propene-1-ol + NAD+ <=> trans-3-Chloroallyl aldehyde + NADH + H+ (R05233, EC 1.1.1.1). Catalysed by alcohol dehydrogenase: CHH27_19880; S-(hydroxymethyl)glutathione dehydrogenase / alcohol dehydrogenase: CHH27_04415.
trans-3-Chloroallyl aldehyde <=> trans-3-Chloroacrylic acid. trans-3-Chloroallyl aldehyde + H2O <=> trans-3-Chloroacrylic acid + 2 H+ (R05237, EC 1.2.1.3). Catalysed by aldehyde dehydrogenase (NAD+): CHH27_01560, CHH27_09460, CHH27_14555, CHH27_17030, CHH27_26505.
cis-1,3-Dichloropropene <=> cis-3-Chloro-2-propene-1-ol. cis-1,3-Dichloropropene + H2O <=> cis-3-Chloro-2-propene-1-ol + Hydrochloric acid (R05368, EC 3.8.1.5). Catalysed by haloalkane dehalogenase: CHH27_15495.
cis-3-Chloro-2-propene-1-ol <=> cis-3-Chloroallyl aldehyde. cis-3-Chloro-2-propene-1-ol + NAD+ <=> cis-3-Chloroallyl aldehyde + NADH + H+ (R05234, EC 1.1.1.1). Catalysed by alcohol dehydrogenase: CHH27_19880; S-(hydroxymethyl)glutathione dehydrogenase / alcohol dehydrogenase: CHH27_04415.
cis-3-Chloroallyl aldehyde <=> cis-3-Chloroacrylic acid. cis-3-Chloroallyl aldehyde + H2O <=> cis-3-Chloroacrylic acid + 2 H+ (R05238, EC 1.2.1.3). Catalysed by aldehyde dehydrogenase (NAD+): CHH27_01560, CHH27_09460, CHH27_14555, CHH27_17030, CHH27_26505.
1,3,4,6-Tetrachloro-1,4-cyclohexadiene <=> 2,4,5-Trichloro-2,5-cyclohexadiene-1-ol. 1,3,4,6-Tetrachloro-1,4-cyclohexadiene + H2O <=> 2,4,5-Trichloro-2,5-cyclohexadiene-1-ol + Hydrochloric acid (R05369, EC 3.8.1.5). Catalysed by haloalkane dehalogenase: CHH27_15495.
2,4,5-Trichloro-2,5-cyclohexadiene-1-ol <=> 2,5-Dichloro-2,5-cyclohexadiene-1,4-diol. 2,4,5-Trichloro-2,5-cyclohexadiene-1-ol + H2O <=> 2,5-Dichloro-2,5-cyclohexadiene-1,4-diol + Hydrochloric acid (R05370, EC 3.8.1.5). Catalysed by haloalkane dehalogenase: CHH27_15495.
Fluorene <=> Fluoren-9-ol. Fluorene + Oxygen + NADH + H+ <=> Fluoren-9-ol + NAD+ + H2O (R05422, EC 1.14.12.12, 1.14.12.-). Catalysed by naphthalene 1,2-dioxygenase ferredoxin reductase component: CHH27_20650.
Fluorene <=> (+)-(3S,4R)-cis-3,4-Dihydroxy-3,4-dihydrofluorene. Fluorene + Oxygen + NADH + H+ <=> (+)-(3S,4R)-cis-3,4-Dihydroxy-3,4-dihydrofluorene + NAD+ (R05423, EC 1.14.12.12). Catalysed by naphthalene 1,2-dioxygenase ferredoxin reductase component: CHH27_20650.
Ethylbenzene <=> Styrene. Ethylbenzene <=> Styrene + 2 H+ (R05424, EC 1.14.12.12). Catalysed by naphthalene 1,2-dioxygenase ferredoxin reductase component: CHH27_20650.
Ethylbenzene <=> (S)-1-Phenylethanol. Ethylbenzene + Oxygen + NADH + H+ <=> (S)-1-Phenylethanol + NAD+ + H2O (R05425, EC 1.14.12.12). Catalysed by naphthalene 1,2-dioxygenase ferredoxin reductase component: CHH27_20650.
Acetophenone <=> 2-Hydroxyacetophenone. 2 Acetophenone + Oxygen <=> 2 2-Hydroxyacetophenone (R05427, EC 1.14.12.12). Catalysed by naphthalene 1,2-dioxygenase ferredoxin reductase component: CHH27_20650.
(S)-1-Phenylethanol <=> Acetophenone. (S)-1-Phenylethanol + Oxygen + NADH + H+ <=> Acetophenone + NAD+ + 2 H2O (R05426, EC 1.14.12.12). Catalysed by naphthalene 1,2-dioxygenase ferredoxin reductase component: CHH27_20650.
3-(3-Hydroxyphenyl)propanoic acid <=> 3-(2,3-Dihydroxyphenyl)propanoate. 3-(3-Hydroxyphenyl)propanoic acid + Oxygen + NADH + H+ <=> 3-(2,3-Dihydroxyphenyl)propanoate + H2O + NAD+ (R06786, EC 1.14.13.127). Catalysed by 3-(3-hydroxy-phenyl)propionate hydroxylase: CHH27_00465, CHH27_01080.
Phenylpropanoate <=> cis-3-(Carboxy-ethyl)-3,5-cyclo-hexadiene-1,2-diol. Phenylpropanoate + Oxygen + NADH + H+ <=> cis-3-(Carboxy-ethyl)-3,5-cyclo-hexadiene-1,2-diol + NAD+ (R06782, EC 1.14.12.19). Catalysed by 3-phenylpropionate/trans-cinnamate dioxygenase ferredoxin reductase component: CHH27_17280.
Lactoyl-CoA <=> (S)-Lactate. Lactoyl-CoA + Acetate <=> (S)-Lactate + Acetyl-CoA (R05508, EC 2.8.3.1). Catalysed by propionate CoA-transferase: CHH27_00580, CHH27_13620.
cis-2-Chloro-4-carboxymethylenebut-2-en-1,4-olide <=> 2-Chloromaleylacetate. cis-2-Chloro-4-carboxymethylenebut-2-en-1,4-olide + H2O <=> 2-Chloromaleylacetate (R05511, EC 3.1.1.45). Catalysed by carboxymethylenebutenolidase: CHH27_26350.
trans-4-Carboxymethylenebut-2-en-4-olide <=> 2-Maleylacetate. trans-4-Carboxymethylenebut-2-en-4-olide + H2O <=> 2-Maleylacetate (R06838, EC 3.1.1.45). Catalysed by carboxymethylenebutenolidase: CHH27_26350.
1-Carboxybiuret <=> Urea-1,3-dicarboxylate. 1-Carboxybiuret + H2O <=> Urea-1,3-dicarboxylate + Ammonia (R12333, EC 3.5.1.131). Catalysed by 1-carboxybiuret hydrolase: CHH27_08085.
Biuret <=> Urea-1-carboxylate. Biuret + H2O <=> Urea-1-carboxylate + Ammonia (R05563, EC 3.5.1.84). Catalysed by biuret amidohydrolase: CHH27_25745.
D-Mannonate <=> 2-Dehydro-3-deoxy-D-gluconate. D-Mannonate <=> 2-Dehydro-3-deoxy-D-gluconate + H2O (R05606, EC 4.2.1.8). Catalysed by mannonate dehydratase: uxuA (CHH27_16850).
(4S,7R)-4-Isopropenyl-7-methyl-2-oxo-oxepanone <=> (3S)-6-Hydroxy-3-isopropenyl-heptanoate. (4S,7R)-4-Isopropenyl-7-methyl-2-oxo-oxepanone + H2O <=> (3S)-6-Hydroxy-3-isopropenyl-heptanoate (R06392, EC 3.1.1.83). Catalysed by epsilon-lactone hydrolase: CHH27_17765.
2,5-Dichloro-carboxymethylenebut-2-en-4-olide <=> 2,5-Dichloro-4-oxohex-2-enedioate. 2,5-Dichloro-carboxymethylenebut-2-en-4-olide + H2O <=> 2,5-Dichloro-4-oxohex-2-enedioate (R06835, EC 3.1.1.45). Catalysed by carboxymethylenebutenolidase: CHH27_26350.
1-Methylnaphthalene <=> cis-1,2-Dihydroxy-1,2-dihydro-8-methylnaphthalene. 1-Methylnaphthalene + Oxygen + NADH + H+ <=> cis-1,2-Dihydroxy-1,2-dihydro-8-methylnaphthalene + NAD+ (R06909, EC 1.14.12.12). Catalysed by naphthalene 1,2-dioxygenase ferredoxin reductase component: CHH27_20650.
1-Hydroxymethylnaphthalene <=> 1-Naphthaldehyde. 1-Hydroxymethylnaphthalene + NAD+ <=> 1-Naphthaldehyde + NADH + H+ (R06917, EC 1.1.1.1). Catalysed by alcohol dehydrogenase: CHH27_19880; S-(hydroxymethyl)glutathione dehydrogenase / alcohol dehydrogenase: CHH27_04415.
(2-Naphthyl)methanol <=> 2-Naphthaldehyde. (2-Naphthyl)methanol + NAD+ <=> 2-Naphthaldehyde + NADH + H+ (R06927, EC 1.1.1.1). Catalysed by alcohol dehydrogenase: CHH27_19880; S-(hydroxymethyl)glutathione dehydrogenase / alcohol dehydrogenase: CHH27_04415.
(2-Naphthyl)methanol <=> cis-1,2-Dihydroxy-1,2-dihydro-7-hydroxymethylnaphthalene. (2-Naphthyl)methanol + Oxygen + NADH + H+ <=> cis-1,2-Dihydroxy-1,2-dihydro-7-hydroxymethylnaphthalene + NAD+ (R06930, EC 1.14.12.12). Catalysed by naphthalene 1,2-dioxygenase ferredoxin reductase component: CHH27_20650.
2-Methylnaphthalene <=> cis-1,2-Dihydroxy-1,2-dihydro-7-methylnaphthalene. 2-Methylnaphthalene + Oxygen + NADH + H+ <=> cis-1,2-Dihydroxy-1,2-dihydro-7-methylnaphthalene + NAD+ (R06937, EC 1.14.12.12). Catalysed by naphthalene 1,2-dioxygenase ferredoxin reductase component: CHH27_20650.
Phenylacetonitrile <=> 2-Phenylacetamide. Phenylacetonitrile + H2O <=> 2-Phenylacetamide (R07854, EC 4.2.1.84). Catalysed by nitrile hydratase subunit alpha: nthA; nitrile hydratase subunit beta: nthB.
beta-1,2,3,4,5,6-Hexachlorocyclohexane <=> beta-2,3,4,5,6-Pentachlorocyclohexanol. beta-1,2,3,4,5,6-Hexachlorocyclohexane + H2O <=> beta-2,3,4,5,6-Pentachlorocyclohexanol + Hydrochloric acid (R07669, EC 3.8.1.5). Catalysed by haloalkane dehalogenase: CHH27_15495.
beta-2,3,4,5,6-Pentachlorocyclohexanol <=> beta-2,3,5,6-Tetrachloro-1,4-cyclohexanediol. beta-2,3,4,5,6-Pentachlorocyclohexanol + H2O <=> beta-2,3,5,6-Tetrachloro-1,4-cyclohexanediol + Hydrochloric acid (R07670, EC 3.8.1.5). Catalysed by haloalkane dehalogenase: CHH27_15495.
Anthracene <=> Anthracene-cis-1,2-dihydrodiol. Anthracene + Oxygen + NADH + H+ <=> Anthracene-cis-1,2-dihydrodiol + NAD+ (R07704, EC 1.14.12.12). Catalysed by naphthalene 1,2-dioxygenase ferredoxin reductase component: CHH27_20650.
Nitrobenzene <=> Catechol. Nitrobenzene + Oxygen + NADH + H+ <=> Catechol + Nitrite + NAD+ (R07706, EC 1.14.12.23). Catalysed by naphthalene 1,2-dioxygenase ferredoxin reductase component: CHH27_20650.
Bromoxynil <=> 3,5-Dibromo-4-hydroxybenzamide. Bromoxynil + H2O <=> 3,5-Dibromo-4-hydroxybenzamide (R07780, EC 4.2.1.84). Catalysed by nitrile hydratase subunit alpha: nthA; nitrile hydratase subunit beta: nthB.
3-Hydroxy-5-oxohexanoate <=> 3-Hydroxy-5-oxohexanoyl-CoA. 3-Hydroxy-5-oxohexanoate + Acetyl-CoA <=> 3-Hydroxy-5-oxohexanoyl-CoA + Acetate (R07832, EC 2.8.3.8). Catalysed by acetate CoA/acetoacetate CoA-transferase alpha subunit: CHH27_11470; acetate CoA/acetoacetate CoA-transferase beta subunit: CHH27_11475.
Benzonitrile <=> Benzamide. Benzonitrile + H2O <=> Benzamide (R05596, EC 4.2.1.84). Catalysed by nitrile hydratase subunit alpha: nthA; nitrile hydratase subunit beta: nthB.
2,4-Diamino-6-nitrotoluene <=> 2,4-Diamino-6-hydroxylaminotoluene (R08034, EC 1.2.7.1). Catalysed by pyruvate ferredoxin oxidoreductase alpha subunit: porA; pyruvate ferredoxin oxidoreductase beta subunit: CHH27_05005; pyruvate ferredoxin oxidoreductase gamma subunit: CHH27_04995.
Links (R)-(+)-Citronellal and Citronellate. (R)-(+)-Citronellal + NAD+ + H2O <=> Citronellate + NADH + H+ (R08087, EC 1.2.1.-). Catalysed by citronellol/citronellal dehydrogenase: CHH27_26445.
Links (S)-(-)-Citronellal and Citronellate. (S)-(-)-Citronellal + NAD+ + H2O <=> Citronellate + NADH + H+ (R08096, EC 1.2.1.-). Catalysed by citronellol/citronellal dehydrogenase: CHH27_26445.
5-Fluoromuconolactone <=> 2-Maleylacetate. 5-Fluoromuconolactone + H2O <=> 2-Maleylacetate + Hydrofluoric acid (R08120, EC 3.1.1.45). Catalysed by carboxymethylenebutenolidase: CHH27_26350.
4-Fluoromuconolactone <=> 2-Maleylacetate. 4-Fluoromuconolactone + H2O <=> 2-Maleylacetate + Hydrofluoric acid (R08121, EC 3.1.1.45). Catalysed by carboxymethylenebutenolidase: CHH27_26350.
L-Fucose <=> L-Fucono-1,5-lactone. L-Fucose + NAD+ <=> L-Fucono-1,5-lactone + NADH + H+ (R08926, EC 1.1.1.122). Catalysed by D-threo-aldose 1-dehydrogenase: CHH27_01485, CHH27_24295.
L-Fucono-1,5-lactone <=> L-Fuconate. L-Fucono-1,5-lactone + H2O <=> L-Fuconate (R10689, EC 3.1.1.120). Catalysed by L-fucono-1,5-lactonase: CHH27_01475, CHH27_24305.
2-Dehydro-3-deoxy-L-fuconate <=> 2,4-Diketo-3-deoxy-L-fuconate. 2-Dehydro-3-deoxy-L-fuconate + NAD+ <=> 2,4-Diketo-3-deoxy-L-fuconate + NADH + H+ (R10690, EC 1.1.1.434). Catalysed by 2-dehydro-3-deoxy-L-fuconate 4-dehydrogenase: CHH27_01500.
2,3,5-Trichlorodienelactone <=> 2,3,5-Trichloromaleylacetate. 2,3,5-Trichlorodienelactone + H2O <=> 2,3,5-Trichloromaleylacetate (R09136, EC 3.1.1.45). Catalysed by carboxymethylenebutenolidase: CHH27_26350.
Benzo[a]pyrene <=> Benzo[a]pyrene-cis-9,10-dihydrodiol. Benzo[a]pyrene + Oxygen + NADH + H+ <=> Benzo[a]pyrene-cis-9,10-dihydrodiol + NAD+ (R09159, EC 1.14.12.12). Catalysed by naphthalene 1,2-dioxygenase ferredoxin reductase component: CHH27_20650.
3-Chloro-2-methyldienelactone <=> 3-Chloro-2-methylmaleylacetate. 3-Chloro-2-methyldienelactone + H2O <=> 3-Chloro-2-methylmaleylacetate (R09220, EC 3.1.1.45). Catalysed by carboxymethylenebutenolidase: CHH27_26350.
2-Chloro-5-methyl-cis-dienelactone <=> 2-Chloro-5-methylmaleylacetate. 2-Chloro-5-methyl-cis-dienelactone + H2O <=> 2-Chloro-5-methylmaleylacetate (R09222, EC 3.1.1.45). Catalysed by carboxymethylenebutenolidase: CHH27_26350.
2,4-Dinitrotoluene <=> 4-Methyl-5-nitrocatechol. 2,4-Dinitrotoluene + NADH + Oxygen + H+ <=> 4-Methyl-5-nitrocatechol + NAD+ + Nitrite (R09233, EC 1.14.12.24). Catalysed by naphthalene 1,2-dioxygenase ferredoxin reductase component: CHH27_20650.
D-erythro-3-Hydroxyaspartate <=> Glyoxylate + Glycine. D-erythro-3-Hydroxyaspartate <=> Glycine + Glyoxylate (R09718, EC 4.1.3.41). Catalysed by 3-hydroxy-D-aspartate aldolase: CHH27_20580.
1D-chiro-Inositol <=> 1-Keto-D-chiro-inositol. 1D-chiro-Inositol + NAD+ <=> 1-Keto-D-chiro-inositol + NADH + H+ (R09951, EC 1.1.1.369). Catalysed by myo-inositol 2-dehydrogenase / D-chiro-inositol 1-dehydrogenase: iolG, CHH27_23750.
Links beta-Citronellol and (R)-(+)-Citronellal. beta-Citronellol + NAD+ <=> (R)-(+)-Citronellal + NADH + H+ (R10125, EC 1.1.1.-). Catalysed by citronellol/citronellal dehydrogenase: CHH27_26445.
Links (-)-Citronellol and (S)-(-)-Citronellal. (-)-Citronellol + NAD+ <=> (S)-(-)-Citronellal + NADH + H+ (R10126, EC 1.1.1.-). Catalysed by citronellol/citronellal dehydrogenase: CHH27_26445.
(2R)-2-Hydroxy-4-(methylsulfanyl)butanoate <=> (2R)-4-(Dimethylsulfaniumyl)-2-hydroxybutanoate. S-Adenosyl-L-methionine + (2R)-2-Hydroxy-4-(methylsulfanyl)butanoate <=> S-Adenosyl-L-homocysteine + (2R)-4-(Dimethylsulfaniumyl)-2-hydroxybutanoate (R12666, EC 2.1.1.373). Catalysed by 2-hydroxy-4-(methylsulfanyl)butanoate S-methyltransferase: CHH27_12955.

[Other genes on the map]
CHH27_01480: ribose ABC transporter [K02431; EC 5.1.3.29]
CHH27_10190: 2Fe-2S ferredoxin [K04755]

[Modules complete in this genome]
Pentose phosphate pathway, non-oxidative phase, fructose-6P => ribose-5P (M00007)
Assimilatory nitrate reduction, nitrate => ammonia (M00531)
Sulfur oxidation, SOX system, thiosulfate => sulfate (M00595)
CAM (Crassulacean acid metabolism), light (M00169)
Dimethylsulfoniopropionate (DMSP) degradation, demethylation pathway, DMSP => methanethiol (M00990)

[Related pathways]
Glycolysis / Gluconeogenesis; Citrate cycle (TCA cycle); Pentose phosphate pathway; Fructose and mannose metabolism; Ascorbate and aldarate metabolism; Purine metabolism; Glycine, serine and threonine metabolism; Lysine biosynthesis; Lysine degradation; Tyrosine metabolism; Phenylalanine metabolism; Chlorocyclohexane and chlorobenzene degradation; Benzoate degradation; Fluorobenzoate degradation; Phosphonate and phosphinate metabolism; Inositol phosphate metabolism; Pyruvate metabolism; Dioxin degradation; Xylene degradation; Toluene degradation; Polycyclic aromatic hydrocarbon degradation; Chloroalkane and chloroalkene degradation; Naphthalene degradation; Aminobenzoate degradation; Glyoxylate and dicarboxylate metabolism; Nitrotoluene degradation; Ethylbenzene degradation; Styrene degradation; Methane metabolism; Carbon fixation by Calvin cycle; Other carbon fixation pathways; Vitamin B6 metabolism; Nicotinate and nicotinamide metabolism; Atrazine degradation; Limonene degradation; Pinene, camphor and geraniol degradation; Nitrogen metabolism; Sulfur metabolism; Caprolactam degradation
